One subsystem of ftinit_iMiceBrain_prerefined (BaloniLab/iMiceBrain), a genome-scale metabolic model of Mus musculus: 2009 reactions and 273 genes (part 2 of 12).

153. Resistance-Nodulation-Cell Division (RND) TCDB:2.A.60.1.2
   Bicarbonate [cytoplasm] + Arachidonate [extracellular] + Reduced Glutathione [cytoplasm] <=> Bicarbonate [extracellular] + Arachidonate [cytoplasm] + Reduced Glutathione [extracellular]
   Genes: Slco2a1

154. Fatty acid transport via diffusion
   Arachidonate [extracellular] <=> Arachidonate [cytoplasm]
   Genes: Slc27a5

155. Fatty acid electroneutral transport
   Sodium [cytoplasm] + Arachidonate [cytoplasm] <=> Sodium [extracellular] + Arachidonate [extracellular]
   Genes: Slc27a5

156. Resistance-Nodulation-Cell Division (RND) TCDB:2.A.60.1.5
   Bicarbonate [cytoplasm] + Arachidonate [extracellular] + Glutathionyl-Leuc4 [cytoplasm] => Bicarbonate [extracellular] + Arachidonate [cytoplasm] + Glutathionyl-Leuc4 [extracellular]
   Genes: Slco2b1

157. ATP-binding Cassette (ABC) TCDB:3.A.1.211.1
   H2O [cytoplasm] + ATP [cytoplasm] + Arachidonate [cytoplasm] => ADP [cytoplasm] + H+ [cytoplasm] + Orthophosphate [cytoplasm] + Arachidonate [extracellular]
   Genes: Abca1

158. Resistance-Nodulation-Cell Division (RND) TCDB:2.A.60.1.5
   Bicarbonate [cytoplasm] + Arachidonate [extracellular] + 1-(S-Glutathionyl)-2,4-Dinitrobenzene [cytoplasm] => Bicarbonate [extracellular] + Arachidonate [cytoplasm] + 1-(S-Glutathionyl)-2,4-Dinitrobenzene [extracellular]
   Genes: Slco2b1

159. Resistance-Nodulation-Cell Division (RND) TCDB:2.A.60.1.2
   Bicarbonate [cytoplasm] + Reduced Glutathione [cytoplasm] + Leukotriene D4 [extracellular] <=> Bicarbonate [extracellular] + Reduced Glutathione [extracellular] + Leukotriene D4 [cytoplasm]
   Genes: Slco2a1

160. Resistance-Nodulation-Cell Division (RND) TCDB:2.A.60.1.2
   Bicarbonate [cytoplasm] + Reduced Glutathione [cytoplasm] + W-Hydroxyl Arachidonic Acid [extracellular] <=> Bicarbonate [extracellular] + Reduced Glutathione [extracellular] + W-Hydroxyl Arachidonic Acid [cytoplasm]
   Genes: Slco2a1

161. Resistance-Nodulation-Cell Division (RND) TCDB:2.A.60.1.2
   Bicarbonate [cytoplasm] + Reduced Glutathione [cytoplasm] + Leukotriene A4 [extracellular] <=> Bicarbonate [extracellular] + Leukotriene A4 [cytoplasm] + Reduced Glutathione [extracellular]
   Genes: Slco2a1

162. Resistance-Nodulation-Cell Division (RND) TCDB:2.A.60.1.2
   Bicarbonate [cytoplasm] + Reduced Glutathione [cytoplasm] + Leukotriene B4 [extracellular] <=> Bicarbonate [extracellular] + Reduced Glutathione [extracellular] + Leukotriene B4 [cytoplasm]
   Genes: Slco2a1

163. Resistance-Nodulation-Cell Division (RND) TCDB:2.A.60.1.2
   Bicarbonate [cytoplasm] + Reduced Glutathione [cytoplasm] + Leukotriene F4 [extracellular] <=> Bicarbonate [extracellular] + Reduced Glutathione [extracellular] + Leukotriene F4 [cytoplasm]
   Genes: Slco2a1

164. Resistance-Nodulation-Cell Division (RND) TCDB:2.A.60.1.2
   Bicarbonate [cytoplasm] + Reduced Glutathione [cytoplasm] + Prostaglandin-A1 [extracellular] <=> Bicarbonate [extracellular] + Reduced Glutathione [extracellular] + Prostaglandin-A1 [cytoplasm]
   Genes: Slco2a1

165. Organic anion transporter 5 Utilized transport
   Prostaglandin-A1 [extracellular] <=> Prostaglandin-A1 [cytoplasm]
   Genes: Slc22a27 or Slc22a19 or Slc22a26 or Slc22a29 or Slc22a30 or Slc22a28

166. Resistance-Nodulation-Cell Division (RND) TCDB:2.A.60.1.2
   Bicarbonate [cytoplasm] + Reduced Glutathione [cytoplasm] + Prostaglandin-A2 [extracellular] <=> Bicarbonate [extracellular] + Reduced Glutathione [extracellular] + Prostaglandin-A2 [cytoplasm]
   Genes: Slco2a1

167. Organic anion transporter 5 Utilized transport
   Prostaglandin-A2 [extracellular] <=> Prostaglandin-A2 [cytoplasm]
   Genes: Slc22a27 or Slc22a19 or Slc22a26 or Slc22a29 or Slc22a30 or Slc22a28

168. Resistance-Nodulation-Cell Division (RND) TCDB:2.A.60.1.2
   Bicarbonate [cytoplasm] + Reduced Glutathione [cytoplasm] + Prostaglandin-B1 [extracellular] <=> Bicarbonate [extracellular] + Reduced Glutathione [extracellular] + Prostaglandin-B1 [cytoplasm]
   Genes: Slco2a1

169. Organic anion transporter 5 Utilized transport
   Prostaglandin-B1 [extracellular] <=> Prostaglandin-B1 [cytoplasm]
   Genes: Slc22a27 or Slc22a19 or Slc22a26 or Slc22a29 or Slc22a30 or Slc22a28

170. Resistance-Nodulation-Cell Division (RND) TCDB:2.A.60.1.2
   Bicarbonate [cytoplasm] + Reduced Glutathione [cytoplasm] + Prostaglandin-B2 [extracellular] <=> Bicarbonate [extracellular] + Reduced Glutathione [extracellular] + Prostaglandin-B2 [cytoplasm]
   Genes: Slco2a1

171. Organic anion transporter 5 Utilized transport
   Prostaglandin-B2 [extracellular] <=> Prostaglandin-B2 [cytoplasm]
   Genes: Slc22a27 or Slc22a19 or Slc22a26 or Slc22a29 or Slc22a30 or Slc22a28

172. Resistance-Nodulation-Cell Division (RND) TCDB:2.A.60.1.2
   Bicarbonate [cytoplasm] + Reduced Glutathione [cytoplasm] + Prostaglandin-C1 [extracellular] <=> Bicarbonate [extracellular] + Reduced Glutathione [extracellular] + Prostaglandin-C1 [cytoplasm]
   Genes: Slco2a1

173. Organic anion transporter 5 Utilized transport
   Prostaglandin-C1 [extracellular] <=> Prostaglandin-C1 [cytoplasm]
   Genes: Slc22a27 or Slc22a19 or Slc22a26 or Slc22a29 or Slc22a30 or Slc22a28

174. Resistance-Nodulation-Cell Division (RND) TCDB:2.A.60.1.2
   Bicarbonate [cytoplasm] + Reduced Glutathione [cytoplasm] + Prostaglandin-C2 [extracellular] <=> Bicarbonate [extracellular] + Reduced Glutathione [extracellular] + Prostaglandin-C2 [cytoplasm]
   Genes: Slco2a1

175. Organic anion transporter 5 Utilized transport
   Prostaglandin-C2 [extracellular] <=> Prostaglandin-C2 [cytoplasm]
   Genes: Slc22a27 or Slc22a19 or Slc22a26 or Slc22a29 or Slc22a30 or Slc22a28

176. Resistance-Nodulation-Cell Division (RND) TCDB:2.A.60.1.2
   Bicarbonate [cytoplasm] + Reduced Glutathione [cytoplasm] + Prostaglandin-D1 [extracellular] <=> Bicarbonate [extracellular] + Reduced Glutathione [extracellular] + Prostaglandin-D1 [cytoplasm]
   Genes: Slco2a1

177. Organic anion transporter 5 Utilized transport
   Prostaglandin-D1 [extracellular] <=> Prostaglandin-D1 [cytoplasm]
   Genes: Slc22a27 or Slc22a19 or Slc22a26 or Slc22a29 or Slc22a30 or Slc22a28

178. Resistance-Nodulation-Cell Division (RND) TCDB:2.A.60.1.2
   Bicarbonate [cytoplasm] + Reduced Glutathione [cytoplasm] + Prostaglandin D2 [extracellular] <=> Bicarbonate [extracellular] + Reduced Glutathione [extracellular] + Prostaglandin D2 [cytoplasm]
   Genes: Slco2a1

179. Resistance-Nodulation-Cell Division (RND) TCDB:2.A.60.1.2
   Bicarbonate [cytoplasm] + Reduced Glutathione [cytoplasm] + Prostaglandin-D3 [extracellular] <=> Bicarbonate [extracellular] + Reduced Glutathione [extracellular] + Prostaglandin-D3 [cytoplasm]
   Genes: Slco2a1

180. Organic anion transporter 5 Utilized transport
   Prostaglandin-D3 [extracellular] <=> Prostaglandin-D3 [cytoplasm]
   Genes: Slc22a27 or Slc22a19 or Slc22a26 or Slc22a29 or Slc22a30 or Slc22a28

181. Resistance-Nodulation-Cell Division (RND) TCDB:2.A.60.1.2
   Bicarbonate [cytoplasm] + Reduced Glutathione [cytoplasm] + Prostaglandin E1 [extracellular] <=> Bicarbonate [extracellular] + Reduced Glutathione [extracellular] + Prostaglandin E1 [cytoplasm]
   Genes: Slco2a1

182. Resistance-Nodulation-Cell Division (RND) TCDB:2.A.60.1.2
   Bicarbonate [cytoplasm] + Reduced Glutathione [cytoplasm] + Prostaglandin-E3 [extracellular] <=> Bicarbonate [extracellular] + Reduced Glutathione [extracellular] + Prostaglandin-E3 [cytoplasm]
   Genes: Slco2a1

183. Organic anion transporter 5 Utilized transport
   Prostaglandin-E3 [extracellular] <=> Prostaglandin-E3 [cytoplasm]
   Genes: Slc22a27 or Slc22a19 or Slc22a26 or Slc22a29 or Slc22a30 or Slc22a28

184. Resistance-Nodulation-Cell Division (RND) TCDB:2.A.60.1.2
   Bicarbonate [cytoplasm] + Reduced Glutathione [cytoplasm] + Prostaglandin-F1Alpha [extracellular] <=> Bicarbonate [extracellular] + Reduced Glutathione [extracellular] + Prostaglandin-F1Alpha [cytoplasm]
   Genes: Slco2a1

185. Organic anion transporter 5 Utilized transport
   Prostaglandin-F1Alpha [extracellular] <=> Prostaglandin-F1Alpha [cytoplasm]
   Genes: Slc22a27 or Slc22a19 or Slc22a26 or Slc22a29 or Slc22a30 or Slc22a28

186. Resistance-Nodulation-Cell Division (RND) TCDB:2.A.60.1.2
   Bicarbonate [cytoplasm] + Reduced Glutathione [cytoplasm] + Prostaglandin F2Alpha [extracellular] <=> Bicarbonate [extracellular] + Prostaglandin F2Alpha [cytoplasm] + Reduced Glutathione [extracellular]
   Genes: Slco2a1

187. Resistance-Nodulation-Cell Division (RND) TCDB:2.A.60.1.2
   Bicarbonate [cytoplasm] + Reduced Glutathione [cytoplasm] + Prostaglandin-F2Beta [extracellular] <=> Bicarbonate [extracellular] + Reduced Glutathione [extracellular] + Prostaglandin-F2Beta [cytoplasm]
   Genes: Slco2a1

188. Organic anion transporter 5 Utilized transport
   Prostaglandin-F2Beta [extracellular] <=> Prostaglandin-F2Beta [cytoplasm]
   Genes: Slc22a27 or Slc22a19 or Slc22a26 or Slc22a29 or Slc22a30 or Slc22a28

189. Resistance-Nodulation-Cell Division (RND) TCDB:2.A.60.1.2
   Bicarbonate [cytoplasm] + Reduced Glutathione [cytoplasm] + Prostaglandin-G2 [extracellular] <=> Bicarbonate [extracellular] + Reduced Glutathione [extracellular] + Prostaglandin-G2 [cytoplasm]
   Genes: Slco2a1

190. Organic anion transporter 5 Utilized transport
   Prostaglandin-G2 [extracellular] <=> Prostaglandin-G2 [cytoplasm]
   Genes: Slc22a27 or Slc22a19 or Slc22a26 or Slc22a29 or Slc22a30 or Slc22a28

191. Resistance-Nodulation-Cell Division (RND) TCDB:2.A.60.1.2
   Bicarbonate [cytoplasm] + Reduced Glutathione [cytoplasm] + Prostaglandin H2 [extracellular] <=> Bicarbonate [extracellular] + Reduced Glutathione [extracellular] + Prostaglandin H2 [cytoplasm]
   Genes: Slco2a1

192. Resistance-Nodulation-Cell Division (RND) TCDB:2.A.60.1.2
   Bicarbonate [cytoplasm] + Reduced Glutathione [cytoplasm] + Prostaglandin I2 [extracellular] <=> Bicarbonate [extracellular] + Reduced Glutathione [extracellular] + Prostaglandin I2 [cytoplasm]
   Genes: Slco2a1

193. Bicarbonate transport (Na/HCO3 cotransport)
   Bicarbonate [extracellular] + Sodium [extracellular] <=> Bicarbonate [cytoplasm] + Sodium [cytoplasm]
   Genes: Slc4a7

194. Resistance-Nodulation-Cell Division (RND) TCDB:2.A.60.1.14
   Bicarbonate [cytoplasm] + Reduced Glutathione [cytoplasm] + Ursodeoxycholate [extracellular] => Bicarbonate [extracellular] + Reduced Glutathione [extracellular] + Ursodeoxycholate [cytoplasm]
   Genes: Slco1a5

195. Transport of Bile Acid, Ursodeoxycholate, Active Transport
   H2O [cytoplasm] + ATP [cytoplasm] + Ursodeoxycholate [cytoplasm] => ADP [cytoplasm] + H+ [cytoplasm] + Orthophosphate [cytoplasm] + Ursodeoxycholate [extracellular]
   Genes: Abcc3 or Abcb11 or Abcc2 or Abcc4

196. Resistance-Nodulation-Cell Division (RND) TCDB:2.A.60.1.14
   Bicarbonate [cytoplasm] + Glutathionyl-Leuc4 [cytoplasm] + Ursodeoxycholate [extracellular] => Bicarbonate [extracellular] + Glutathionyl-Leuc4 [extracellular] + Ursodeoxycholate [cytoplasm]
   Genes: Slco1a5

197. Ursodeoxycholic acid transport via bicarbonate countertransport
   Bicarbonate [cytoplasm] + Ursodeoxycholate [extracellular] <=> Bicarbonate [extracellular] + Ursodeoxycholate [cytoplasm]
   Genes: Slco1b2 or Slco2b1 or Slc51b or Slc51a

198. Bicarbonate transport (Na/HCO3 1:3 cotransport)
   3 Bicarbonate [extracellular] + Sodium [extracellular] <=> 3 Bicarbonate [cytoplasm] + Sodium [cytoplasm]
   Genes: Slc4a5 or Slc4a4

199. Resistance-Nodulation-Cell Division (RND) TCDB:2.A.60.1.14
   Bicarbonate [cytoplasm] + Reduced Glutathione [cytoplasm] + Tauroursodeoxycholate [extracellular] => Bicarbonate [extracellular] + Reduced Glutathione [extracellular] + Tauroursodeoxycholate [cytoplasm]
   Genes: Slco1a5

200. Folate Transport by OATP
   Bicarbonate [cytoplasm] + Folate [extracellular] <=> Bicarbonate [extracellular] + Folate [cytoplasm]
   Genes: Slco2b1 or Slco1a5

201. Folate Transport via Anion Antiport
   H2O [cytoplasm] + Folate [extracellular] <=> H2O [extracellular] + Folate [cytoplasm]
   Genes: Slc19a1

202. Folate Transport by ABCa11
   H2O [cytoplasm] + ATP [cytoplasm] + Folate [cytoplasm] => ADP [cytoplasm] + H+ [cytoplasm] + Orthophosphate [cytoplasm] + Folate [extracellular]
   Genes: Abcc1 or Abcc2 or Abcb4 or Abcc4 or Abcc5 or Abcg2

203. Folate transport via proton simport
   H+ [extracellular] + Folate [extracellular] => H+ [cytoplasm] + Folate [cytoplasm]
   Genes: Slc46a1

204. Folate Transport by Oat1
   2-Oxoglutarate [cytoplasm] + Sodium [extracellular] + Folate [extracellular] <=> Sodium [cytoplasm] + 2-Oxoglutarate [extracellular] + Folate [cytoplasm]
   Genes: Slc22a6

205. AKG transport via sodium symport
   3 Sodium [extracellular] + 2-Oxoglutarate [extracellular] <=> 2-Oxoglutarate [cytoplasm] + 3 Sodium [cytoplasm]
   Genes: Slc13a3

206. Major Facilitator(MFS) TCDB:2.A.1.13.1
   2-Oxoglutarate [cytoplasm] + Pyruvate [extracellular] <=> Pyruvate [cytoplasm] + 2-Oxoglutarate [extracellular]
   Genes: Slc16a1

207. TCDB:2.A.29.2.4 TCDB:2.A.29.16.1
   Sodium [extracellular] + 2-Oxoglutarate [extracellular] => 2-Oxoglutarate [cytoplasm] + Sodium [cytoplasm]
   Genes: Slc25a19 or Slc25a21

208. Major Facilitator(MFS) TCDB:2.A.1.13.1
   Acetate [cytoplasm] + 2-Oxoglutarate [extracellular] <=> 2-Oxoglutarate [cytoplasm] + Acetate [extracellular]
   Genes: Slc16a1

209. Major Facilitator(MFS) TCDB:2.A.1.13.1
   Acetoacetate [cytoplasm] + Acetate [extracellular] <=> Acetate [cytoplasm] + Acetoacetate [extracellular]
   Genes: Slc16a1

210. Major Facilitator(MFS) TCDB:2.A.1.13.1
   2-Hydroxybutyrate [cytoplasm] + Acetate [extracellular] <=> 2-Hydroxybutyrate [extracellular] + Acetate [cytoplasm]
   Genes: Slc16a1

211. 2 hydroxybutyrate cotransport with proton
   2-Hydroxybutyrate [extracellular] + H+ [extracellular] <=> H+ [cytoplasm] + 2-Hydroxybutyrate [cytoplasm]
   Genes: Slc16a3 or Slc16a7 or Slc16a1

212. Major Facilitator(MFS) TCDB:2.A.1.13.1
   2-Hydroxybutyrate [extracellular] + Acetoacetate [cytoplasm] <=> 2-Hydroxybutyrate [cytoplasm] + Acetoacetate [extracellular]
   Genes: Slc16a1

213. Major Facilitator(MFS) TCDB:2.A.1.13.1
   2-Hydroxybutyrate [cytoplasm] + Pyruvate [extracellular] <=> Pyruvate [cytoplasm] + 2-Hydroxybutyrate [extracellular]
   Genes: Slc16a1

214. Major Facilitator(MFS) TCDB:2.A.1.13.1
   2-Hydroxybutyrate [cytoplasm] + Formate [extracellular] <=> 2-Hydroxybutyrate [extracellular] + Formate [cytoplasm]
   Genes: Slc16a1

215. Major Facilitator(MFS) TCDB:2.A.1.13.1
   2-Hydroxybutyrate [cytoplasm] + Propionate [extracellular] <=> 2-Hydroxybutyrate [extracellular] + Propionate [cytoplasm]
   Genes: Slc16a1

216. Major Facilitator(MFS) TCDB:2.A.1.13.1
   2-Hydroxybutyrate [cytoplasm] + (S)-Lactate [extracellular] <=> 2-Hydroxybutyrate [extracellular] + (S)-Lactate [cytoplasm]
   Genes: Slc16a1

217. Major Facilitator(MFS) TCDB:2.A.1.13.1
   2-Hydroxybutyrate [cytoplasm] + Butyrate [extracellular] <=> 2-Hydroxybutyrate [extracellular] + Butyrate [cytoplasm]
   Genes: Slc16a1

218. Major Facilitator(MFS) TCDB:2.A.1.13.1
   2-Hydroxybutyrate [cytoplasm] + All-Trans-Retinoate [extracellular] <=> 2-Hydroxybutyrate [extracellular] + All-Trans-Retinoate [cytoplasm]
   Genes: Slc16a1

219. Major Facilitator(MFS) TCDB:2.A.1.13.1
   2-Hydroxybutyrate [cytoplasm] + 2-Oxoglutarate [extracellular] <=> 2-Oxoglutarate [cytoplasm] + 2-Hydroxybutyrate [extracellular]
   Genes: Slc16a1

220. Major Facilitator(MFS) TCDB:2.A.1.13.1
   2-Hydroxybutyrate [cytoplasm] + (R)-3-Hydroxybutyrate [extracellular] <=> 2-Hydroxybutyrate [extracellular] + (R)-3-Hydroxybutyrate [cytoplasm]
   Genes: Slc16a1

221. Major Facilitator(MFS) TCDB:2.A.1.13.1
   (R)-3-Hydroxybutyrate [cytoplasm] + Pyruvate [extracellular] <=> Pyruvate [cytoplasm] + (R)-3-Hydroxybutyrate [extracellular]
   Genes: Slc16a1

222. Major Facilitator(MFS) TCDB:2.A.1.13.1
   2-Oxoglutarate [extracellular] + (R)-3-Hydroxybutyrate [cytoplasm] <=> 2-Oxoglutarate [cytoplasm] + (R)-3-Hydroxybutyrate [extracellular]
   Genes: Slc16a1

223. Major Facilitator(MFS) TCDB:2.A.1.13.1
   2-Oxoglutarate [extracellular] + Formate [cytoplasm] <=> 2-Oxoglutarate [cytoplasm] + Formate [extracellular]
   Genes: Slc16a1

224. Major Facilitator(MFS) TCDB:2.A.1.13.1
   Propionate [cytoplasm] + 2-Oxoglutarate [extracellular] <=> 2-Oxoglutarate [cytoplasm] + Propionate [extracellular]
   Genes: Slc16a1

225. Major Facilitator(MFS) TCDB:2.A.1.13.1
   Acetoacetate [cytoplasm] + 2-Oxoglutarate [extracellular] <=> 2-Oxoglutarate [cytoplasm] + Acetoacetate [extracellular]
   Genes: Slc16a1

226. Major Facilitator(MFS) TCDB:2.A.1.13.1
   Acetoacetate [cytoplasm] + Pyruvate [extracellular] <=> Pyruvate [cytoplasm] + Acetoacetate [extracellular]
   Genes: Slc16a1

227. Major Facilitator(MFS) TCDB:2.A.1.13.1
   Acetoacetate [cytoplasm] + Formate [extracellular] <=> Formate [cytoplasm] + Acetoacetate [extracellular]
   Genes: Slc16a1

228. Major Facilitator(MFS) TCDB:2.A.1.13.1
   Acetoacetate [cytoplasm] + Propionate [extracellular] <=> Propionate [cytoplasm] + Acetoacetate [extracellular]
   Genes: Slc16a1

229. Major Facilitator(MFS) TCDB:2.A.1.13.1
   Acetoacetate [cytoplasm] + (S)-Lactate [extracellular] <=> (S)-Lactate [cytoplasm] + Acetoacetate [extracellular]
   Genes: Slc16a1

230. Major Facilitator(MFS) TCDB:2.A.1.13.1
   Acetoacetate [cytoplasm] + All-Trans-Retinoate [extracellular] <=> All-Trans-Retinoate [cytoplasm] + Acetoacetate [extracellular]
   Genes: Slc16a1

231. Major Facilitator(MFS) TCDB:2.A.1.13.1
   Butyrate [cytoplasm] + Acetoacetate [extracellular] <=> Acetoacetate [cytoplasm] + Butyrate [extracellular]
   Genes: Slc16a1

232. Major Facilitator(MFS) TCDB:2.A.1.13.1
   (R)-3-Hydroxybutyrate [cytoplasm] + Acetoacetate [extracellular] <=> Acetoacetate [cytoplasm] + (R)-3-Hydroxybutyrate [extracellular]
   Genes: Slc16a1

233. Acetoacetate transport via proton symport
   H+ [extracellular] + Acetoacetate [extracellular] <=> H+ [cytoplasm] + Acetoacetate [cytoplasm]
   Genes: Slc16a1 or Slc16a7

234. Major Facilitator(MFS) TCDB:2.A.1.13.1
   Acetate [extracellular] + (R)-3-Hydroxybutyrate [cytoplasm] <=> Acetate [cytoplasm] + (R)-3-Hydroxybutyrate [extracellular]
   Genes: Slc16a1

235. Major Facilitator(MFS) TCDB:2.A.1.13.1
   Acetate [cytoplasm] + Pyruvate [extracellular] <=> Pyruvate [cytoplasm] + Acetate [extracellular]
   Genes: Slc16a1

236. Major Facilitator(MFS) TCDB:2.A.1.13.1
   Acetate [extracellular] + Formate [cytoplasm] <=> Acetate [cytoplasm] + Formate [extracellular]
   Genes: Slc16a1

237. Major Facilitator(MFS) TCDB:2.A.1.13.1
   Acetate [extracellular] + Propionate [cytoplasm] <=> Acetate [cytoplasm] + Propionate [extracellular]
   Genes: Slc16a1

238. Major Facilitator(MFS) TCDB:2.A.1.13.1
   Acetate [extracellular] + (S)-Lactate [cytoplasm] <=> Acetate [cytoplasm] + (S)-Lactate [extracellular]
   Genes: Slc16a1

239. Major Facilitator(MFS) TCDB:2.A.1.13.1
   Acetate [extracellular] + Butyrate [cytoplasm] <=> Acetate [cytoplasm] + Butyrate [extracellular]
   Genes: Slc16a1

240. Major Facilitator(MFS) TCDB:2.A.1.13.1
   Acetate [extracellular] + All-Trans-Retinoate [cytoplasm] <=> Acetate [cytoplasm] + All-Trans-Retinoate [extracellular]
   Genes: Slc16a1

241. Major Facilitator(MFS) TCDB:2.A.1.13.1
   All-Trans-Retinoate [cytoplasm] + Pyruvate [extracellular] <=> Pyruvate [cytoplasm] + All-Trans-Retinoate [extracellular]
   Genes: Slc16a1

242. Major Facilitator (Mfs) Tcdb:2.A.1.13.1
   Formate [cytoplasm] + Pyruvate [extracellular] <=> Pyruvate [cytoplasm] + Formate [extracellular]
   Genes: Slc16a1

243. Major Facilitator(MFS) TCDB:2.A.1.13.1
   Propionate [cytoplasm] + Formate [extracellular] <=> Formate [cytoplasm] + Propionate [extracellular]
   Genes: Slc16a1

244. Major Facilitator(MFS) TCDB:2.A.1.13.1
   Formate [extracellular] + (S)-Lactate [cytoplasm] <=> Formate [cytoplasm] + (S)-Lactate [extracellular]
   Genes: Slc16a1

245. Major Facilitator(MFS) TCDB:2.A.1.13.1
   Butyrate [cytoplasm] + Formate [extracellular] <=> Formate [cytoplasm] + Butyrate [extracellular]
   Genes: Slc16a1

246. Major Facilitator(MFS) TCDB:2.A.1.13.1
   Butyrate [cytoplasm] + Pyruvate [extracellular] <=> Pyruvate [cytoplasm] + Butyrate [extracellular]
   Genes: Slc16a1

247. Major Facilitator(MFS) TCDB:2.A.1.13.1
   2-Oxoglutarate [extracellular] + Butyrate [cytoplasm] <=> 2-Oxoglutarate [cytoplasm] + Butyrate [extracellular]
   Genes: Slc16a1

248. Major Facilitator(MFS) TCDB:2.A.1.13.1
   2-Oxoglutarate [extracellular] + (S)-Lactate [cytoplasm] <=> 2-Oxoglutarate [cytoplasm] + (S)-Lactate [extracellular]
   Genes: Slc16a1

249. Major Facilitator(MFS) TCDB:2.A.1.13.1
   2-Oxoglutarate [extracellular] + All-Trans-Retinoate [cytoplasm] <=> 2-Oxoglutarate [cytoplasm] + All-Trans-Retinoate [extracellular]
   Genes: Slc16a1

250. Transport of Kynurenic Acid
   2-Oxoglutarate [cytoplasm] + Kynurenic Acid [extracellular] <=> 2-Oxoglutarate [extracellular] + Kynurenic Acid [cytoplasm]
   Genes: Slc22a6 or Slc22a8

251. Transport of 2-Oxoadipate by Alpha-Ketoglutarate Antiport
   2-Oxoadipate [cytoplasm] + 2-Oxoglutarate [extracellular] <=> 2-Oxoglutarate [cytoplasm] + 2-Oxoadipate [extracellular]

252. Transport of Homovanillate by Oat3
   Homovanillate [cytoplasm] + 2-Oxoglutarate [extracellular] <=> 2-Oxoglutarate [cytoplasm] + Homovanillate [extracellular]
   Genes: Slc22a8

253. Transport of 3-Hydroxy-Glutarate, Extracellular, Antiport
   2-Oxoglutarate [extracellular] + 3-Hydroxy-Glutarate [cytoplasm] <=> 2-Oxoglutarate [cytoplasm] + 3-Hydroxy-Glutarate [extracellular]
   Genes: Slc22a8

254. Transport of 2-Hydroxy-Glutarate, Extracellular, Antiport
   2-Oxoglutarate [extracellular] + 2-Hydroxy-Glutarate [cytoplasm] <=> 2-Oxoglutarate [cytoplasm] + 2-Hydroxy-Glutarate [extracellular]
   Genes: Slc22a8

255. Transport of Glutarate, Extracellular, Antiport
   2-Oxoglutarate [extracellular] + Glutarate [cytoplasm] <=> 2-Oxoglutarate [cytoplasm] + Glutarate [extracellular]
   Genes: Slc22a8

256. Transport by Oat1/Oat3 into Extracellular Space
   2-Oxoglutarate [cytoplasm] + 5-Hydroxytryptophol [extracellular] <=> 2-Oxoglutarate [extracellular] + 5-Hydroxytryptophol [cytoplasm]
   Genes: Slc22a6 or Slc22a8

257. HMR 9623
   2-Oxoglutarate [cytoplasm] + 3Beta-Hydroxyandrost-5-En-17-One 3-Sulfate [extracellular] => 2-Oxoglutarate [extracellular] + 3Beta-Hydroxyandrost-5-En-17-One 3-Sulfate [cytoplasm]
   Genes: Slc22a7

258. HMR 9624
   2-Oxoglutarate [cytoplasm] + Estrone 3-Sulfate [extracellular] => 2-Oxoglutarate [extracellular] + Estrone 3-Sulfate [cytoplasm]
   Genes: Slc22a7

259. Major Facilitator(MFS) TCDB:2.A.1.13.1
   Formate [extracellular] + All-Trans-Retinoate [cytoplasm] <=> Formate [cytoplasm] + All-Trans-Retinoate [extracellular]
   Genes: Slc16a1

260. Major Facilitator(MFS) TCDB:2.A.1.13.1
   (R)-3-Hydroxybutyrate [cytoplasm] + Formate [extracellular] <=> (R)-3-Hydroxybutyrate [extracellular] + Formate [cytoplasm]
   Genes: Slc16a1

261. Major Facilitator(MFS) TCDB:2.A.1.13.1
   (R)-3-Hydroxybutyrate [cytoplasm] + Propionate [extracellular] <=> Propionate [cytoplasm] + (R)-3-Hydroxybutyrate [extracellular]
   Genes: Slc16a1

262. Major Facilitator(MFS) TCDB:2.A.1.13.1
   (R)-3-Hydroxybutyrate [cytoplasm] + (S)-Lactate [extracellular] <=> (R)-3-Hydroxybutyrate [extracellular] + (S)-Lactate [cytoplasm]
   Genes: Slc16a1

263. Major Facilitator(MFS) TCDB:2.A.1.13.1
   (R)-3-Hydroxybutyrate [cytoplasm] + Butyrate [extracellular] <=> (R)-3-Hydroxybutyrate [extracellular] + Butyrate [cytoplasm]
   Genes: Slc16a1

264. Major Facilitator(MFS) TCDB:2.A.1.13.1
   (R)-3-Hydroxybutyrate [cytoplasm] + All-Trans-Retinoate [extracellular] <=> (R)-3-Hydroxybutyrate [extracellular] + All-Trans-Retinoate [cytoplasm]
   Genes: Slc16a1

265. Major Facilitator(MFS) TCDB:2.A.1.13.1
   All-Trans-Retinoate [cytoplasm] + Propionate [extracellular] <=> Propionate [cytoplasm] + All-Trans-Retinoate [extracellular]
   Genes: Slc16a1

266. Major Facilitator(MFS) TCDB:2.A.1.13.1
   Propionate [cytoplasm] + Pyruvate [extracellular] <=> Pyruvate [cytoplasm] + Propionate [extracellular]
   Genes: Slc16a1

267. Major Facilitator(MFS) TCDB:2.A.1.13.1
   (S)-Lactate [cytoplasm] + Propionate [extracellular] <=> Propionate [cytoplasm] + (S)-Lactate [extracellular]
   Genes: Slc16a1

268. Major Facilitator(MFS) TCDB:2.A.1.13.1
   (S)-Lactate [cytoplasm] + Pyruvate [extracellular] <=> Pyruvate [cytoplasm] + (S)-Lactate [extracellular]
   Genes: Slc16a1

269. Major Facilitator(MFS) TCDB:2.A.1.13.1
   Butyrate [cytoplasm] + (S)-Lactate [extracellular] <=> (S)-Lactate [cytoplasm] + Butyrate [extracellular]
   Genes: Slc16a1

270. Major Facilitator(MFS) TCDB:2.A.1.13.1
   Butyrate [cytoplasm] + Propionate [extracellular] <=> Propionate [cytoplasm] + Butyrate [extracellular]
   Genes: Slc16a1

271. Major Facilitator(MFS) TCDB:2.A.1.13.1
   All-Trans-Retinoate [cytoplasm] + Butyrate [extracellular] <=> Butyrate [cytoplasm] + All-Trans-Retinoate [extracellular]
   Genes: Slc16a1

272. Butyrate Transport by Smct1
   Sodium [extracellular] + Butyrate [extracellular] <=> Sodium [cytoplasm] + Butyrate [cytoplasm]
   Genes: Slc5a8

273. Butyrate transport via proton symport, reversible
   H+ [extracellular] + Butyrate [extracellular] <=> H+ [cytoplasm] + Butyrate [cytoplasm]
   Genes: Slc16a1

274. Butyrate transport (diffusion)
   Butyrate [extracellular] <=> Butyrate [cytoplasm]
   Genes: Slc27a6 or Fabp3 or Slc27a1 or Cd36 or Slc27a3 or Fabp2 or Fabp1 or Fabp7 or Fabp5 or Slc27a4 or Fabp6 or Fabp4 or Fabp12 or Fabp9

275. Major Facilitator(MFS) TCDB:2.A.1.13.1
   All-Trans-Retinoate [cytoplasm] + (S)-Lactate [extracellular] <=> All-Trans-Retinoate [extracellular] + (S)-Lactate [cytoplasm]
   Genes: Slc16a1

276. L-lactate reversible transport via sodium symport
   Sodium [extracellular] + (S)-Lactate [extracellular] <=> Sodium [cytoplasm] + (S)-Lactate [cytoplasm]
   Genes: Slc5a8

277. L lactate reversible transport via proton symport
   H+ [extracellular] + (S)-Lactate [extracellular] <=> H+ [cytoplasm] + (S)-Lactate [cytoplasm]
   Genes: Slc16a7 or Slc16a8 or Slc16a1 or Slc16a3 or Bsg

278. HMR 9622
   Urate [extracellular] + (S)-Lactate [cytoplasm] => Urate [cytoplasm] + (S)-Lactate [extracellular]
   Genes: Slc22a12

279. ATP-binding Cassette (ABC) TCDB:3.A.1.208.7
   H2O [cytoplasm] + ATP [cytoplasm] + Urate [cytoplasm] => ADP [cytoplasm] + H+ [cytoplasm] + Orthophosphate [cytoplasm] + Urate [extracellular]
   Genes: Abcc4

280. Propionate Transport by Smct1
   Sodium [extracellular] + Propionate [extracellular] <=> Sodium [cytoplasm] + Propionate [cytoplasm]
   Genes: Slc5a8

281. Pyruvate Transport by Smct1
   Sodium [extracellular] + Pyruvate [extracellular] <=> Pyruvate [cytoplasm] + Sodium [cytoplasm]
   Genes: Slc5a8

282. Pyruvate transport in via proton symport
   H+ [extracellular] + Pyruvate [extracellular] <=> H+ [cytoplasm] + Pyruvate [cytoplasm]
   Genes: Slc16a3 or Slc16a7 or Slc16a1

283. Chloride transport via formate countertransport (2:1)
   2 Chloride [extracellular] + Formate [cytoplasm] => 2 Chloride [cytoplasm] + Formate [extracellular]
   Genes: Slc26a6

284. Folate Transport by Oats
   Folate [extracellular] + Sulfate [cytoplasm] <=> Folate [cytoplasm] + Sulfate [extracellular]
   Genes: Slc22a7 or Slc22a8

285. Sulfate transport via oxalate countertransport (2:1)
   Oxalate [cytoplasm] + 2 Sulfate [extracellular] => Oxalate [extracellular] + 2 Sulfate [cytoplasm]
   Genes: Slc26a6

286. Sulfate transport via sodium symport
   2 Sodium [extracellular] + Sulfate [extracellular] <=> 2 Sodium [cytoplasm] + Sulfate [cytoplasm]
   Genes: Slc13a4

287. Transport of 5-Hydroxyindoleacetate
   Sulfate [cytoplasm] + 5-Hydroxyindoleacetate [extracellular] <=> 5-Hydroxyindoleacetate [cytoplasm] + Sulfate [extracellular]
   Genes: Slc4a1

288. Zinc (Zn2+)-Iron (Fe2+) Permease (Zip), Tcdb:2.A.53.2.2
   Bicarbonate [cytoplasm] + Sulfate [extracellular] => Bicarbonate [extracellular] + Sulfate [cytoplasm]
   Genes: Slc26a1

289. 12-Dehydrocholic acid transport via bicarbonate countertransport
   Bicarbonate [cytoplasm] + 12-Dehydrocholic acid; 12-Oxodeoxycholic acid; 12oxo-3alpha,7alpha-Dihydroxy-5beta-cholan-24-oic acid [extracellular] <=> Bicarbonate [extracellular] + 12-Dehydrocholic acid; 12-Oxodeoxycholic acid; 12oxo-3alpha,7alpha-Dihydroxy-5beta-cholan-24-oic acid [cytoplasm]
   Genes: Slco1b2 or Slco2b1 or Slc51b or Slc51a

290. 12-Dehydrocholic acid ABC bile acid transporter
   H2O [cytoplasm] + ATP [cytoplasm] + 12-Dehydrocholic acid; 12-Oxodeoxycholic acid; 12oxo-3alpha,7alpha-Dihydroxy-5beta-cholan-24-oic acid [cytoplasm] => ADP [cytoplasm] + H+ [cytoplasm] + Orthophosphate [cytoplasm] + 12-Dehydrocholic acid; 12-Oxodeoxycholic acid; 12oxo-3alpha,7alpha-Dihydroxy-5beta-cholan-24-oic acid [extracellular]
   Genes: Abcc3 or Abcb11 or Abcc2 or Abcc4

291. 12-Dehydrocholic acid transport via sodium cotransport
   2 Sodium [extracellular] + 12-Dehydrocholic acid; 12-Oxodeoxycholic acid; 12oxo-3alpha,7alpha-Dihydroxy-5beta-cholan-24-oic acid [extracellular] => 2 Sodium [cytoplasm] + 12-Dehydrocholic acid; 12-Oxodeoxycholic acid; 12oxo-3alpha,7alpha-Dihydroxy-5beta-cholan-24-oic acid [cytoplasm]
   Genes: Slc10a1 or Slc10a2

292. 3-Dehydrochenodeoxycholic acid transport via bicarbonate countertransport
   Bicarbonate [cytoplasm] + 3-Dehydrochenodeoxychollyc acid; 7oxo-3alpha-hydroxy-5beta-cholan-24-oic acid [extracellular] <=> Bicarbonate [extracellular] + 3-Dehydrochenodeoxychollyc acid; 7oxo-3alpha-hydroxy-5beta-cholan-24-oic acid [cytoplasm]
   Genes: Slco1b2 or Slco2b1 or Slc51b or Slc51a

293. 3-Dehydrochenodeoxycholic acid ABC bile acid transporter
   H2O [cytoplasm] + ATP [cytoplasm] + 3-Dehydrochenodeoxychollyc acid; 7oxo-3alpha-hydroxy-5beta-cholan-24-oic acid [cytoplasm] => ADP [cytoplasm] + H+ [cytoplasm] + Orthophosphate [cytoplasm] + 3-Dehydrochenodeoxychollyc acid; 7oxo-3alpha-hydroxy-5beta-cholan-24-oic acid [extracellular]
   Genes: Abcc3 or Abcb11 or Abcc2 or Abcc4

294. 3-Dehydrochenodeoxycholic acid transport via sodium cotransport
   2 Sodium [extracellular] + 3-Dehydrochenodeoxychollyc acid; 7oxo-3alpha-hydroxy-5beta-cholan-24-oic acid [extracellular] => 2 Sodium [cytoplasm] + 3-Dehydrochenodeoxychollyc acid; 7oxo-3alpha-hydroxy-5beta-cholan-24-oic acid [cytoplasm]
   Genes: Slc10a1 or Slc10a2

295. 3-Dehydrocholic acid  transport via bicarbonate countertransport
   Bicarbonate [cytoplasm] + 3-Dehydrocholic acid; 3oxo-7alpha,12alpha-Dihydroxy-5beta-cholan-24-oic acid [extracellular] <=> Bicarbonate [extracellular] + 3-Dehydrocholic acid; 3oxo-7alpha,12alpha-Dihydroxy-5beta-cholan-24-oic acid [cytoplasm]
   Genes: Slco1b2 or Slco2b1 or Slc51b or Slc51a

296. 3-Dehydrocholic acid  ABC bile acid transporter
   H2O [cytoplasm] + ATP [cytoplasm] + 3-Dehydrocholic acid; 3oxo-7alpha,12alpha-Dihydroxy-5beta-cholan-24-oic acid [cytoplasm] => ADP [cytoplasm] + H+ [cytoplasm] + Orthophosphate [cytoplasm] + 3-Dehydrocholic acid; 3oxo-7alpha,12alpha-Dihydroxy-5beta-cholan-24-oic acid [extracellular]
   Genes: Abcc3 or Abcb11 or Abcc2 or Abcc4

297. 3-Dehydrocholic acid  transport via sodium cotransport
   2 Sodium [extracellular] + 3-Dehydrocholic acid; 3oxo-7alpha,12alpha-Dihydroxy-5beta-cholan-24-oic acid [extracellular] => 2 Sodium [cytoplasm] + 3-Dehydrocholic acid; 3oxo-7alpha,12alpha-Dihydroxy-5beta-cholan-24-oic acid [cytoplasm]
   Genes: Slc10a1 or Slc10a2

298. 3-dehydro-deoxycholic acid transport via bicarbonate countertransport
   Bicarbonate [cytoplasm] + 3-dehydro-Deoxycholate [extracellular] <=> Bicarbonate [extracellular] + 3-dehydro-Deoxycholate [cytoplasm]
   Genes: Slco1b2 or Slco2b1 or Slc51b or Slc51a

299. 3-dehydro-deoxycholic acid ABC bile acid transporter
   H2O [cytoplasm] + ATP [cytoplasm] + 3-dehydro-Deoxycholate [cytoplasm] => ADP [cytoplasm] + H+ [cytoplasm] + Orthophosphate [cytoplasm] + 3-dehydro-Deoxycholate [extracellular]
   Genes: Abcc3 or Abcb11 or Abcc2

300. 3-dehydro-deoxycholic acid transport via sodium cotransport
   2 Sodium [extracellular] + 3-dehydro-Deoxycholate [extracellular] => 2 Sodium [cytoplasm] + 3-dehydro-Deoxycholate [cytoplasm]
   Genes: Slc10a1 or Slc10a2

301. 3-dehydro-lithocholic acid transport via bicarbonate countertransport
   Bicarbonate [cytoplasm] + 3-dehydro-Lithocholate [extracellular] <=> Bicarbonate [extracellular] + 3-dehydro-Lithocholate [cytoplasm]
   Genes: Slco1b2 or Slco2b1 or Slc51b or Slc51a

302. 3-dehydro-lithocholic acid ABC bile acid transporter
   H2O [cytoplasm] + ATP [cytoplasm] + 3-dehydro-Lithocholate [cytoplasm] => ADP [cytoplasm] + H+ [cytoplasm] + Orthophosphate [cytoplasm] + 3-dehydro-Lithocholate [extracellular]
   Genes: Abcc3 or Abcb11 or Abcc2

303. 3-dehydro-lithocholic acid transport via sodium cotransport
   2 Sodium [extracellular] + 3-dehydro-Lithocholate [extracellular] => 2 Sodium [cytoplasm] + 3-dehydro-Lithocholate [cytoplasm]
   Genes: Slc10a1 or Slc10a2

304. 7-Dehydrochenodeoxycholic acid transport via bicarbonate countertransport
   Bicarbonate [cytoplasm] + 7-Dehydrochenodeoxycholic acid; 7oxo-3alpha-hydroxy-5beta-cholan-24-oic acid [extracellular] <=> Bicarbonate [extracellular] + 7-Dehydrochenodeoxycholic acid; 7oxo-3alpha-hydroxy-5beta-cholan-24-oic acid [cytoplasm]
   Genes: Slco1b2 or Slco2b1 or Slc51b or Slc51a

305. 7-Dehydrochenodeoxycholic acid ABC bile acid transporter
   H2O [cytoplasm] + ATP [cytoplasm] + 7-Dehydrochenodeoxycholic acid; 7oxo-3alpha-hydroxy-5beta-cholan-24-oic acid [cytoplasm] => ADP [cytoplasm] + H+ [cytoplasm] + Orthophosphate [cytoplasm] + 7-Dehydrochenodeoxycholic acid; 7oxo-3alpha-hydroxy-5beta-cholan-24-oic acid [extracellular]
   Genes: Abcc3 or Abcb11 or Abcc2 or Abcc4

306. 7-Dehydrochenodeoxycholic acid transport via sodium cotransport
   2 Sodium [extracellular] + 7-Dehydrochenodeoxycholic acid; 7oxo-3alpha-hydroxy-5beta-cholan-24-oic acid [extracellular] => 2 Sodium [cytoplasm] + 7-Dehydrochenodeoxycholic acid; 7oxo-3alpha-hydroxy-5beta-cholan-24-oic acid [cytoplasm]
   Genes: Slc10a1 or Slc10a2

307. 7-Dehydrocholic acid transport via bicarbonate countertransport
   Bicarbonate [cytoplasm] + 7-Dehydrocholic acid; 7-Oxodeoxycholic acid; 7oxo-3alpha,12alpha-Dihydroxy-5beta-cholan-24-oic acid [extracellular] <=> Bicarbonate [extracellular] + 7-Dehydrocholic acid; 7-Oxodeoxycholic acid; 7oxo-3alpha,12alpha-Dihydroxy-5beta-cholan-24-oic acid [cytoplasm]
   Genes: Slco1b2 or Slco2b1 or Slc51b or Slc51a

308. 7-Dehydrocholic acid ABC bile acid transporter
   H2O [cytoplasm] + ATP [cytoplasm] + 7-Dehydrocholic acid; 7-Oxodeoxycholic acid; 7oxo-3alpha,12alpha-Dihydroxy-5beta-cholan-24-oic acid [cytoplasm] => ADP [cytoplasm] + H+ [cytoplasm] + Orthophosphate [cytoplasm] + 7-Dehydrocholic acid; 7-Oxodeoxycholic acid; 7oxo-3alpha,12alpha-Dihydroxy-5beta-cholan-24-oic acid [extracellular]
   Genes: Abcc3 or Abcb11 or Abcc2 or Abcc4

309. 7-Dehydrocholic acid transport via sodium cotransport
   2 Sodium [extracellular] + 7-Dehydrocholic acid; 7-Oxodeoxycholic acid; 7oxo-3alpha,12alpha-Dihydroxy-5beta-cholan-24-oic acid [extracellular] => 2 Sodium [cytoplasm] + 7-Dehydrocholic acid; 7-Oxodeoxycholic acid; 7oxo-3alpha,12alpha-Dihydroxy-5beta-cholan-24-oic acid [cytoplasm]
   Genes: Slc10a1 or Slc10a2

310. Cholic acid 3-sulfate transport via bicarbonate countertransport
   Bicarbonate [cytoplasm] + Cholic acid 3-sulfate [extracellular] <=> Bicarbonate [extracellular] + Cholic acid 3-sulfate [cytoplasm]
   Genes: Slco1b2 or Slco2b1

311. Cholic acid 3-sulfate ABC bile acid transporter
   H2O [cytoplasm] + ATP [cytoplasm] + Cholic acid 3-sulfate [cytoplasm] => ADP [cytoplasm] + H+ [cytoplasm] + Orthophosphate [cytoplasm] + Cholic acid 3-sulfate [extracellular]
   Genes: Abcc3 or Abcc4 or Abcc2 or Abcg2

312. Coprostanol transport via bicarbonate countertransport
   Bicarbonate [cytoplasm] + Coprostanol [extracellular] <=> Bicarbonate [extracellular] + Coprostanol [cytoplasm]
   Genes: Slco1b2 or Slco2b1 or Slc51b or Slc51a

Subsystem: Transport, extracellular